Reactions with no subsystem in Helicobacter pylori HP250BSi
Subsystem of AGORA2 Helicobacter pylori HP250BSi, a genome-scale metabolic model of Helicobacter pylori HP250BSi, version 2.01. It holds 1 reaction.

reaction | equation | compartment | EC | gene rule | PMID
bio1 | 0.0030965 10-Formyltetrahydrofolate + 0.0030965 2-Demethylmenaquinone 8 + 0.0030965 5-Methyltetrahydrofolate + 0.0030965 acyl carrier protein + 0.025011 Peptidoglycan polymer (n subunits) + 0.0030965 Adenosylcobalamin + 0.42793 L-alanine + 0.0030965 S-Adenosyl-L-methionine + 0.2467 L-arginine + 0.20083 L-asparagine + 0.20083 L-aspartate + 40.1102 ATP + 0.0030965 calcium(2+) + 0.0030965 Chloride + 0.010648 cardiolipin (tetraoctadecanoyl, n-C18:0) + 0.010648 cardiolipin (14-methyl-hexadecanoyl, anteiso-C17) + 0.010648 cardiolipin (15-methyl-hexadecanoyl, iso-C17) + 0.0030965 CoA + 0.0030965 Co2+ + 0.025011 core oligosaccharide lipid A + 0.084104 CTP + 0.0030965 Cu2+ + 0.076147 L-cysteine + 0.019419 dATP + 0.012626 dCTP + 0.012626 dGTP + DNA replication + 0.02504 dTDP-L-rhamnose + 0.019419 dTTP + 0.0030965 FAD + 0.0030965 Fe2+ + 0.0030965 Fe3+ + 0.21909 L-glutamine + 0.21909 L-glutamate + 0.50987 Glycine + 0.0030965 Reduced glutathione + 0.13541 GTP + 35.5403 H2O + 0.079264 L-histidine + 0.2418 L-isoleucine + 0.0030965 potassium + 0.02504 KDO(2)-lipid IV(A) with laurate + 0.37539 L-leucine + 0.28544 L-lysine + 0.1278 L-methionine + 0.0030965 magnesium + 0.0030965 Mn2+ + 0.0030965 Menaquinone 8 + 0.0030965 NAD+ + 0.0030965 NADP+ + 0.010648 phosphatidylethanolamine (dioctadecanoyl, n-C18:0) + 0.010648 Phosphatidylethanolamine (14-methyl-hexadecanoyl, anteiso-C17) + 0.010648 Phosphatidylethanolamine (15-methyl-hexadecanoyl, iso-C17) + 0.010648 Phosphatidylglycerol (dioctadecanoyl, n-C18:0) + 0.010648 Phosphatidylglycerol (14-methyl-hexadecanoyl, anteiso-C17) + 0.010648 Phosphatidylglycerol (15-methyl-hexadecanoyl, iso-C17) + 0.15452 L-phenylalanine + 0.0030965 Protoheme + 0.18435 L-proline + Protein biosynthesis + 0.0030965 Putrescine + 0.0030965 Pyridoxal 5-phosphate + 0.0030965 Ubiquinone-8 + 0.0030965 Riboflavin + RNA transcription + 0.17946 L-serine + 0.0030965 Siroheme + 0.0030965 sulfate + 0.0030965 Spermidine + 0.0030965 5,6,7,8-Tetrahydrofolate + 0.0030965 Thiamine diphosphate + 0.21107 L-threonine + 0.047202 L-tryptophan + 0.12068 L-tyrosine + 0.025011 Undecaprenyl diphosphate + 0.090832 UTP + 0.35223 L-valine + 0.0030965 Zinc -> 0.025011 Peptidoglycan polymer (n-1 subunits) + 40 ADP + 0.0030965 apoprotein + Produced biomass + 0.0030965 Cobinamide + 0.0030965 5,6-Dimethylbenzimidazole + 40 H+ + 39.9969 phosphate + 0.48461 Diphosphate | cytoplasm | - | - | -